One subsystem of NL_bin_2_pep (JianfengLiu1/Biohydrogen_GEMs_iMeta), a genome-scale metabolic model of an organism or community that the file does not name: 31 reactions and 20 genes.
The model file names no subsystems; reactions are grouped by the subsystem or pathway that their identifiers have in BiGG, VMH, KEGG or MetaCyc, so a group may be only a fragment of its pathway.

1. Acyl-[acyl-carrier-protein] synthetase  (n-C12:0), EC 6.2.1.
   Acyl carrier protein + ATP + Dodecanoate (n-C12:0) → AMP + Dodecanoyl-ACP (n-C12:0ACP) + Diphosphate  (cytosol)
   Genes: NL_bin_2_GM000525
   MetaNetX MNXR95146

2. D-alanine-D-alanine ligase (reversible), EC 6.3.2.4
   2 D-Alanine + ATP ⇌ ADP + D-Alanyl-D-alanine + H+ + Phosphate  (cytosol)
   Genes: NL_bin_2_GM000091 or NL_bin_2_GM001763
   Rhea 11224, 11225; KEGG R01150; MetaNetX MNXR95678

3. UDP-N-acetylmuramoyl-L-alanyl-D-glutamyl-meso-2,6-diaminopimeloyl-D-alanyl-D-alanine synthetase, EC 6.3.2.10
   D-Alanyl-D-alanine + ATP + UDP-N-acetylmuramoyl-L-alanyl-D-gamma-glutamyl-meso-2,6-diaminopimelate → ADP + H+ + Phosphate + UDP-N-acetylmuramoyl-L-alanyl-D-glutamyl-meso-2,6-diaminopimeloyl-D-alanyl-D-alanine  (cytosol)
   Genes: NL_bin_2_GM002187
   MetaNetX MNXR105094

4. Phospho-N-acetylmuramoyl-pentapeptide-transferase (meso-2,6-diaminopimelate), EC 2.7.8.13
   Undecaprenyl phosphate + UDP-N-acetylmuramoyl-L-alanyl-D-glutamyl-meso-2,6-diaminopimeloyl-D-alanyl-D-alanine → Undecaprenyl-diphospho-N-acetylmuramoyl-L-alanyl-D-glutamyl-meso-2,6-diaminopimeloyl-D-alanyl-D-alanine + UMP  (cytosol)
   Genes: NL_bin_2_GM002188
   MetaNetX MNXR102373

5. UDP-N-acetylglucosamine-N-acetylmuramyl-(pentapeptide)pyrophosphoryl-undecaprenol N-acetylglucosamine transferase, EC 2.4.1.227
   UDP-N-acetyl-D-glucosamine + Undecaprenyl-diphospho-N-acetylmuramoyl-L-alanyl-D-glutamyl-meso-2,6-diaminopimeloyl-D-alanyl-D-alanine → H+ + Undecaprenyl-diphospho-N-acetylmuramoyl-(N-acetylglucosamine)-L-ala-D-glu-meso-2,6-diaminopimeloyl-D-ala-D-ala + UDP  (cytosol)
   Genes: NL_bin_2_GM002191
   Rhea 31227, 31228; KEGG R05032, R06174; MetaNetX MNXR139325

6. Fatty-acid-CoA ligase (decanoate transport via vectoral Co-A coupling)
   ATP [cytosol] + CoA [cytosol] + Decanoate (n-C10:0) [periplasm] + H+ [periplasm] → AMP [cytosol] + Decanoyl-CoA (n-C10:0CoA) [cytosol] + H+ [cytosol] + Diphosphate [cytosol]
   Genes: NL_bin_2_GM000525 or NL_bin_2_GM001193
   MetaNetX MNXR99142

7. Fatty-acid-CoA ligase (dodecanoate transport via vectoral Co-A coupling)
   ATP [cytosol] + CoA [cytosol] + Dodecanoate (n-C12:0) [periplasm] + H+ [periplasm] → AMP [cytosol] + Dodecanoyl-CoA (n-C12:0CoA) [cytosol] + H+ [cytosol] + Diphosphate [cytosol]
   Genes: NL_bin_2_GM000525 or NL_bin_2_GM001193
   MetaNetX MNXR99144

8. Fatty-acid-CoA ligase (tetradecanoate transport via vectoral Co-A coupling)
   ATP [cytosol] + CoA [cytosol] + H+ [periplasm] + Tetradecanoate (n-C14:0) [periplasm] → AMP [cytosol] + H+ [cytosol] + Diphosphate [cytosol] + Tetradecanoyl-CoA (n-C14:0CoA) [cytosol]
   Genes: NL_bin_2_GM000525 or NL_bin_2_GM001193
   MetaNetX MNXR99147

9. Fatty-acid-CoA ligase (tetradecenoate transport via vectoral Co-A coupling)
   ATP [cytosol] + CoA [cytosol] + H+ [periplasm] + Tetradecenoate (n-C14:1) [periplasm] → AMP [cytosol] + H+ [cytosol] + Diphosphate [cytosol] + Tetradecenoyl-CoA (n-C14:1CoA) [cytosol]
   Genes: NL_bin_2_GM000525 or NL_bin_2_GM001193
   MetaNetX MNXR99149

10. Fatty-acid-CoA thioesterase (tetradecenoate)
   H2O + Tetradecenoyl-CoA (n-C14:1CoA) → CoA + H+ + Tetradecenoate (n-C14:1)  (cytosol)
   MetaNetX MNXR99130

11. Acyl-[acyl-carrier-protein] synthetase  (n-C14:1), EC 6.2.1.20
   Acyl carrier protein + ATP + Tetradecenoate (n-C14:1) → AMP + Diphosphate + Cis-tetradec-7-enoyl-[acyl-carrier protein] (n-C14:1)  (cytosol)
   Genes: NL_bin_2_GM000525
   MetaNetX MNXR95141

12. Fatty-acid-CoA ligase (hexadecanoate transport via vectoral Co-A coupling)
   ATP [cytosol] + CoA [cytosol] + H+ [periplasm] + Hexadecanoate (n-C16:0) [periplasm] → AMP [cytosol] + H+ [cytosol] + Palmitoyl-CoA (n-C16:0CoA) [cytosol] + Diphosphate [cytosol]
   Genes: NL_bin_2_GM000525 or NL_bin_2_GM001193
   Rhea 51716, 51717; MetaNetX MNXR99155

13. Fatty-acid-CoA ligase (hexadecenoate transport via vectoral Co-A coupling)
   ATP [cytosol] + CoA [cytosol] + H+ [periplasm] + Hexadecenoate (n-C16:1) [periplasm] → AMP [cytosol] + H+ [cytosol] + Hexadecenoyl-CoA (n-C16:1CoA) [cytosol] + Diphosphate [cytosol]
   Genes: NL_bin_2_GM000525 or NL_bin_2_GM001193
   MetaNetX MNXR99158

14. Fatty-acid-CoA ligase (octadecanoate transport via vectoral Co-A coupling)
   ATP [cytosol] + CoA [cytosol] + H+ [periplasm] + Octadecanoate (n-C18:0) [periplasm] → AMP [cytosol] + H+ [cytosol] + Diphosphate [cytosol] + Stearoyl-CoA (n-C18:0CoA) [cytosol]
   Genes: NL_bin_2_GM000525 or NL_bin_2_GM001193
   Rhea 51720, 51721; MetaNetX MNXR99167

15. Fatty-acid-CoA ligase (octadecenoate transport via vectoral Co-A coupling)
   ATP [cytosol] + CoA [cytosol] + H+ [periplasm] + Octadecenoate (n-C18:1) [periplasm] → AMP [cytosol] + H+ [cytosol] + Octadecenoyl-CoA (n-C18:1CoA) [cytosol] + Diphosphate [cytosol]
   Genes: NL_bin_2_GM000525 or NL_bin_2_GM001193
   MetaNetX MNXR99173

16. Fatty-acid-CoA ligase (hexanoate transport via vectoral Co-A coupling)
   ATP [cytosol] + CoA [cytosol] + H+ [periplasm] + Hexanoate (n-C6:0) [periplasm] → AMP [cytosol] + H+ [cytosol] + Hexanoyl-CoA (n-C6:0CoA) [cytosol] + Diphosphate [cytosol]
   Genes: NL_bin_2_GM000525 or NL_bin_2_GM001193
   MetaNetX MNXR99204

17. Fatty-acid-CoA ligase (octanoate transport via vectoral Co-A coupling)
   ATP [cytosol] + CoA [cytosol] + H+ [periplasm] + Octanoate (n-C8:0) [periplasm] → AMP [cytosol] + H+ [cytosol] + Octanoyl-CoA (n-C8:0CoA) [cytosol] + Diphosphate [cytosol]
   Genes: NL_bin_2_GM000525 or NL_bin_2_GM001193
   Rhea 51824, 51825; MetaNetX MNXR99206

18. Glucosamine-1-phosphate N-acetyltransferase, EC 2.3.1.157, 2.3.1.4
   Acetyl-CoA + D-Glucosamine 1-phosphate → N-Acetyl-D-glucosamine 1-phosphate + CoA + H+  (cytosol)
   Genes: NL_bin_2_GM000021
   MetaNetX MNXR99841

19. UDP-N-acetylglucosamine diphosphorylase, EC 2.7.7.23
   N-Acetyl-D-glucosamine 1-phosphate + H+ + UTP → Diphosphate + UDP-N-acetyl-D-glucosamine  (cytosol)
   Genes: NL_bin_2_GM000021
   MetaNetX MNXR105033

20. UTP-glucose-1-phosphate uridylyltransferase (irreversible), EC 2.7.7.64, 2.7.7.9
   D-Glucose 1-phosphate + H+ + UTP → Diphosphate + UDPglucose  (cytosol)
   Genes: NL_bin_2_GM000084
   Rhea 19889, 19890; KEGG R00289; MetaNetX MNXR143121

21. Glutamine-fructose-6-phosphate transaminase, EC 2.6.1.16
   D-Fructose 6-phosphate + L-Glutamine → D-Glucosamine 6-phosphate + L-Glutamate  (cytosol)
   MetaNetX MNXR100107

22. Phosphoglucosamine mutase, EC 5.4.2.10
   D-Glucosamine 1-phosphate ⇌ D-Glucosamine 6-phosphate  (cytosol)
   Genes: NL_bin_2_GM001246 or NL_bin_2_GM002274
   Rhea 23424, 23425; KEGG R02060; MetaNetX MNXR102526

23. Glutamate racemase, EC 5.1.1.3
   D-Glutamate ⇌ L-Glutamate  (cytosol)
   Genes: NL_bin_2_GM001744
   Rhea 12813, 12814; KEGG R00260; MetaNetX MNXR100288

24. Mannose-1-phosphate guanylyltransferase (GDP), EC 2.7.7.22
   GDP + H+ + D-Mannose 1-phosphate → GDP-D-mannose + Phosphate  (cytosol)
   Genes: NL_bin_2_GM001047 or NL_bin_2_GM001317
   Rhea 12905, 12906; KEGG R00883; MetaNetX MNXR101376

25. GDP-mannose mannosyl hydrolase
   GDP-D-mannose + H2O → GDP + H+ + D-Mannose  (cytosol)
   Rhea 28102, 28103; MetaNetX MNXR100091

26. UDP-N-acetylenolpyruvoylglucosamine reductase, EC 1.3.1.98
   H+ + NADPH + UDP-N-acetyl-3-O-(1-carboxyvinyl)-D-glucosamine → NADP+ + UDP-N-acetylmuramate  (cytosol)
   Genes: NL_bin_2_GM002193
   Rhea 12248, 12249; KEGG R03192; MetaNetX MNXR141027

27. UDP-N-acetylmuramoyl-L-alanine synthetase, EC 6.3.2.8
   L-Alanine + ATP + UDP-N-acetylmuramate → ADP + H+ + Phosphate + UDP-N-acetylmuramoyl-L-alanine  (cytosol)
   Genes: NL_bin_2_GM001623 or NL_bin_2_GM002192
   Rhea 23372, 23373; KEGG R03193; MetaNetX MNXR141024

28. UDP-N-acetylmuramoyl-L-alanyl-D-glutamate synthetase, EC 6.3.2.9
   ATP + D-Glutamate + UDP-N-acetylmuramoyl-L-alanine → ADP + H+ + Phosphate + UDP-N-acetylmuramoyl-L-alanyl-D-glutamate  (cytosol)
   Genes: NL_bin_2_GM002189
   Rhea 16429, 16430; KEGG R02783; MetaNetX MNXR105038

29. UDP-N-acetylmuramoyl-L-alanyl-D-glutamyl-meso-2,6-diaminopimelate synthetase, EC 6.3.2.13
   Meso-2,6-Diaminoheptanedioate + ATP + UDP-N-acetylmuramoyl-L-alanyl-D-glutamate → ADP + H+ + Phosphate + UDP-N-acetylmuramoyl-L-alanyl-D-gamma-glutamyl-meso-2,6-diaminopimelate  (cytosol)
   Genes: NL_bin_2_GM002186
   MetaNetX MNXR105013

30. Undecaprenyl-diphosphatase
   H2O + Undecaprenyl diphosphate → H+ + Phosphate + Undecaprenyl phosphate  (cytosol)
   Genes: NL_bin_2_GM002275
   Rhea 17069, 17070; MetaNetX MNXR105042

31. Undecaprenyl-diphosphatase (periplasm)
   H2O + Undecaprenyl diphosphate → H+ + Phosphate + Undecaprenyl phosphate  (extracellular space)
   Genes: NL_bin_2_GM002275
   Rhea 17069, 17070; MetaNetX MNXR105042

Subsystem: Cell Envelope Biosynthesis